reduced_model_S9 (LewisLabUCSD/iCHO3K): FRUCTOSE AND MANNOSE METABOLISM
Organism: an organism or community that the file does not name
21 reactions and 29 genes.

- atp c10h12n5o13p3 + l-fucose => H+ + adp c10h12n5o10p2 + l-fucose 1-phosphate in the cytosol. Fucokinase (EC 2.7.1.52), encoded by Fcsk.
- H+ + gtp c10h12n5o14p3 + l-fucose 1-phosphate <=> diphosphate + gdp-l-fucose in the cytosol. fucose-1-phosphate guanylyltransferase (EC 2.7.7.30), encoded by Fpgt.
- atp c10h12n5o13p3 + d-mannose => H+ + adp c10h12n5o10p2 + d-mannose 6-phosphate in the cytosol. hexokinase (D-mannose:ATP) (EC 2.7.1.1, 2.7.1.7), encoded by Gck or Hk1 or Hk2 or Hk3 or Hkdc1.
- d-mannose 6-phosphate <=> d-fructose 6-phosphate in the cytosol. mannose-6-phosphate isomerase (EC 5.3.1.8), encoded by Mpi.
- Uridine 5'-triphosphate + d-fructose 6-phosphate => H+ + d-fructose 1,6-bisphosphate + udp c9h11n2o12p2 in the cytosol. phosphofructokinase (UTP-dependent), encoded by Pfkp or Pfkl or Pfkm or (Pfkp and Pfkl) or (Pfkp and Pfkm) or (Pfkm and Pfkl).
- atp c10h12n5o13p3 + d-fructose 6-phosphate => H+ + adp c10h12n5o10p2 + d fructose 2 6 bisphosphate c6h10o12p2 in the cytosol. 6-phosphofructo-2-kinase (EC 2.7.1.105), encoded by Pfkfb1 or Pfkfb3 or Pfkfb4 or Pfkfb2.
- h2o + d fructose 2 6 bisphosphate c6h10o12p2 => phosphate + d-fructose 6-phosphate in the cytosol. Fructose-2,6-bisphosphate 2-phosphatase (EC 3.1.3.46), encoded by Pfkfb1 or Pfkfb3 or Pfkfb4 or Pfkfb2 or Tigar.
- d-mannose 1-phosphate <=> d-mannose 6-phosphate in the cytosol. phosphomannomutase (EC 5.4.2.8), encoded by Pmm2 or Pmm1.
- H+ + gdp c10h12n5o11p2 + d-mannose 1-phosphate => phosphate + gdp-d-mannose in the cytosol. mannose-1-phosphate guanylyltransferase (GDP) (EC 2.7.7.22), encoded by Gmppa or Gmppb.
- gdp-d-mannose => h2o + gdp-4-dehydro-6-deoxy-d-mannose in the cytosol. GDP-D-mannose dehydratase (EC 4.2.1.47), encoded by Gmds.
- H+ + gtp c10h12n5o14p3 + d-mannose 1-phosphate => diphosphate + gdp-d-mannose in the cytosol. GTP:alpha-D-mannose-1-phosphate guanylyltransferase Fructose and mannose metabolism EC:2.7.7.13, encoded by Gmppa or Gmppb.
- itp c10h11n4o14p3 + d-mannose => H+ + idp c10h11n4o11p2 + d-mannose 6-phosphate in the cytosol. Glycolysis / Glyconeogenesis EC:2.7.1.1, encoded by Hk1 or Hk2 or Hk3.
- datp c10h12n5o12p3 + d-mannose => H+ + dadp c10h12n5o9p2 + d-mannose 6-phosphate in the cytosol. Glycolysis / Glyconeogenesis EC:2.7.1.1, encoded by Hk1 or Hk2 or Hk3.
- H+ + NADPH + d-glucose => NADP+ + Sorbitol in the cytosol. D-sorbitol reductase (EC 1.1.1.19, 1.1.1.2, 1.1.1.21), encoded by Akr1a1 or Akr1b1.
- NAD+ + Sorbitol => H+ + NADH + d-fructose in the cytosol. D-sorbitol dehydrogenase (D-fructose producing) (EC 1.1.1.14, 1.1.1.15), encoded by Sord.
- atp c10h12n5o13p3 + d-fructose => H+ + adp c10h12n5o10p2 + d-fructose 6-phosphate in the cytosol. hexokinase (D-fructose:ATP) (EC 2.7.1.1, 2.7.1.4), encoded by Gck or Hk1 or Hk2 or Hk3 or Hkdc1.
- atp c10h12n5o13p3 + d-fructose => H+ + adp c10h12n5o10p2 + d-fructose 1-phosphate in the cytosol. ketohexokinase (EC 2.7.1.3), encoded by Khk.
- d-fructose 1-phosphate <=> dihydroxyacetone phosphate + d-glyceraldehyde in the cytosol. D-Fructose 1-phosphate D-glyceraldehyde-3-phosphate-lyase (EC 4.1.2.13), encoded by Aldoa or Aldob or Aldoc.
- atp c10h12n5o13p3 + d-glyceraldehyde => H+ + adp c10h12n5o10p2 + glyceraldehyde 3-phosphate in the cytosol. triokinase (EC 2.7.1.28), encoded by Tkfc.
- itp c10h11n4o14p3 + d-fructose => H+ + d-fructose 6-phosphate + idp c10h11n4o11p2 in the cytosol. Glycolysis / Glyconeogenesis EC:2.7.1.1, encoded by Hk1 or Hk2 or Hk3.
- datp c10h12n5o12p3 + d-fructose => H+ + d-fructose 6-phosphate + dadp c10h12n5o9p2 in the cytosol. Glycolysis / Glyconeogenesis EC:2.7.1.1, encoded by Hk1 or Hk2 or Hk3.

Genes: Pfkp, Pfkl, Pfkm, Fpgt, Aldoa, Aldob, Aldoc, Pfkfb1, Pfkfb3, Pfkfb4, Pfkfb2, Tigar, Fcsk, Gmds, Gck, Hk1, Hk2, Hk3, Hkdc1, Khk, Gmppa, Gmppb, Mpi, Pmm2, Pmm1, Sord, Akr1a1, Akr1b1, Tkfc